One subsystem of 1952106.0 (lanl/friendlyNets), a genome-scale metabolic model of Lachnospiraceae bacterium UBA5899: 3 reactions and 1 gene.
The model file names no subsystems; reactions are grouped by the subsystem or pathway that their identifiers have in BiGG, VMH, KEGG or MetaCyc, so a group may be only a fragment of its pathway.

1. GTP 7,8-8,9-dihydrolase, EC 3.5.4.16
   H2O + GTP → Formate + H+ + 7,8-Dihydroneopterin 3'-triphosphate  (cytosol)
   Genes: MCX4267443.1

2. 1,4-dihydroxy-2-naphthoate octaprenyltransferase, EC 2.5.1.74
   1-4-Dihydroxy-2-naphthoate + Farnesylfarnesylgeraniol → CO2 + PPi + 2-Demethylmenaquinol 8  (cytosol)

3. 5-demethylubiquinone-8 methyltransferase, EC 2.1.1.64
   S-Adenosyl-L-methionine + 2-Octaprenyl-3-methyl-5-hydroxy-6-methoxy-1,4-benzoquinone → S-Adenosyl-homocysteine + H+ + Ubiquinol-8  (cytosol)

Subsystem: superpathway of chorismate metabolism